Lysine biosynthesis in Lacticaseibacillus casei
Subsystem of Lactobacillus casei KL1-Liu (Tjmoutinho/Lactobacillus), a genome-scale metabolic model of Lacticaseibacillus casei. It holds 8 reactions and 6 genes.
The model file names no subsystems; reactions are grouped by the subsystem or pathway that their identifiers have in BiGG, VMH, KEGG or MetaCyc, so a group may be only a fragment of its pathway.

1. Acetyl-L,L-diaminopimelate aminotransferase, EC 2.6.1.-
   2-Oxoglutarate + N-acetyl-LL-2,6-diaminopimelate <-> L-Glutamate + L-2-Acetamido-6-oxopimelate  (cytosol)
   Genes: 1582_._26_._peg_._1260 or 1582_._26_._peg_._2654

2. Acetyl-CoA:L-2,3,4,5-tetrahydrodipicolinate N2-acetyltransferase, EC 2.3.1.89
   H2O + Acetyl-CoA + tetrahydrodipicolinate <-> CoA + L-2-Acetamido-6-oxopimelate  (cytosol)
   Genes: 1582_._26_._peg_._2780

3. N6-Acetyl-LL-2,6-diaminoheptanedioate amidohydrolase, EC 3.5.1.47
   H2O + N-acetyl-LL-2,6-diaminopimelate <-> Acetate + LL-2,6-Diaminopimelate  (cytosol)
   Genes: 1582_._26_._peg_._2779

4. LL-2,6-Diaminoheptanedioate 2-epimerase, EC 5.1.1.7
   LL-2,6-Diaminopimelate <-> meso-2,6-Diaminopimelate  (cytosol)
   Genes: 1582_._26_._peg_._2783

5. meso-2,6-diaminoheptanedioate carboxy-lyase (L-lysine-forming), EC 4.1.1.20
   H+ + meso-2,6-Diaminopimelate <-> CO2 + L-Lysine  (cytosol)
   Genes: 1582_._26_._peg_._2781

6. UDP-N-acetylmuramoyl-L-alanyl-D-glutamate:(L)-meso-2,6-diaminoheptanedioate gamma-ligase (ADP-forming), EC 6.3.2.13
   ATP + meso-2,6-Diaminopimelate + UDP-N-acetylmuramoyl-L-alanyl-D-glutamate -> ADP + Phosphate + H+ + UDP-N-acetylmuramoyl-L-alanyl-D-gamma-glutamyl-meso-2-6-diaminopimelate  (cytosol)

7. UDP-N-acetylmuramoyl-L-alanyl-D-glutamyl-meso-2,6-diaminoheptanedioate:D-alanyl-D-alanine ligase(ADP-forming), EC 6.3.2.10, 6.3.2.15
   ATP + Ala-Ala + UDP-N-acetylmuramoyl-L-alanyl-D-gamma-glutamyl-meso-2-6-diaminopimelate -> ADP + Phosphate + H+ + UDP-N-acetylmuramoyl-L-alanyl-D-glutamyl-6-carboxy-L-lysyl-D-alanyl- D-alanine  (cytosol)

8. rxn03012, EC 3.5.99.-
   L-2-Amino-6-oxopimelate -> H2O + H+ + tetrahydrodipicolinate  (cytosol)